One subsystem of Mus musculus (SchroederLabWSU/ecMMU1868-TPS), a genome-scale metabolic model of Mus musculus: 2837 reactions and 84 genes (part 3 of 13).

reaction | equation | compartment | EC | gene rule | PMID
Production of 3-hydroxytetradecanoylcarnitine | (S)-3-Hydroxytetradecanoyl Coenzyme A + L-Carnitine → 3-Hydroxy-Tetradecanoyl Carnitine + CoA | cytoplasm | - | Cpt1c | -
Production of 3-hydroxytetradecanoylcarnitine (reversible) | 3-Hydroxy-Tetradecanoyl Carnitine + CoA → (S)-3-Hydroxytetradecanoyl Coenzyme A + L-Carnitine | cytoplasm | - | Cpt1c | -
Transport of (S)-3-Hydroxytetradecanoyl-CoA from mitochondria into the cytosol (reversible) | (S)-3-Hydroxytetradecanoyl Coenzyme A [cytoplasm] → (S)-3-Hydroxytetradecanoyl Coenzyme A [mitochondrion] | several | - | Dbi | -
3-hydroxyacyl-CoA dehydrogenase (C14:0) | (S)-3-Hydroxytetradecanoyl Coenzyme A + NAD+ → 3-Oxotetradecanoyl Coenzyme A + H+ + NADH | mitochondrion | 1.1.1.211, 1.1.1.35 | Hadha and Ehhadh and Hadh | -
Acetyl-CoA C-acyltransferase (C14:0) | 3-Oxotetradecanoyl Coenzyme A + CoA → Acetyl Coenzyme A + Lauroyl Coenzyme A | mitochondrion | 2.3.1.16, 2.3.1.9 | Acaa2 and Hadhb | -
Fatty Acid Beta Oxidation (C12->Ohc12), Mitochondrial | Lauroyl Coenzyme A + FAD + H2O → (S)-3-Hydroxydodecanoyl Coenzyme A + FADH2 | mitochondrion | - | Acadm and Echs1 | -
Acyl-CoA Oxidase | Lauroyl Coenzyme A + Ubiquinone-10 → Trans-Dodec-2-Enoyl Coenzyme A + Ubiquinol-10 | mitochondrion | - | Acox3 | -
Acyl-CoA Oxidase | Lauroyl Coenzyme A + Ubiquinone-10 → Trans-Dodec-2-Enoyl Coenzyme A + Ubiquinol-10 | mitochondrion | - | Acox1 | -
Acetyl-CoA C-acyltransferase (C14:0) | 3-Oxotetradecanoyl Coenzyme A + CoA → Acetyl Coenzyme A + Lauroyl Coenzyme A | mitochondrion | 2.3.1.16, 2.3.1.9 | Hadhb and Acaa1b | -
Transport of (S)-3-Hydroxytetradecanoyl-CoA from mitochondria into the cytosol | (S)-3-Hydroxytetradecanoyl Coenzyme A [mitochondrion] → (S)-3-Hydroxytetradecanoyl Coenzyme A [cytoplasm] | several | - | Dbi | -
Carnitine O-palmitoyltransferase | L-Carnitine + Palmitoyl Coenzyme A (N-C16:0 Coenzyme A) → CoA + L-Palmitoylcarnitine | cytoplasm | 2.3.1.21 | Cpt1c | -
Carnitine O-palmitoyltransferase (reversible) | CoA + L-Palmitoylcarnitine → L-Carnitine + Palmitoyl Coenzyme A (N-C16:0 Coenzyme A) | cytoplasm | 2.3.1.21 | Cpt1c | -
Carnitine O-palmitoyltransferase | L-Carnitine + Palmitoyl Coenzyme A (N-C16:0 Coenzyme A) → CoA + L-Palmitoylcarnitine | cytoplasm | 2.3.1.21 | Cpt1b | -
Carnitine O-palmitoyltransferase (reversible) | CoA + L-Palmitoylcarnitine → L-Carnitine + Palmitoyl Coenzyme A (N-C16:0 Coenzyme A) | cytoplasm | 2.3.1.21 | Cpt1b | -
Carnitine O-palmitoyltransferase | L-Carnitine + Palmitoyl Coenzyme A (N-C16:0 Coenzyme A) → CoA + L-Palmitoylcarnitine | cytoplasm | 2.3.1.21 | Cpt1a | -
Carnitine O-palmitoyltransferase (reversible) | CoA + L-Palmitoylcarnitine → L-Carnitine + Palmitoyl Coenzyme A (N-C16:0 Coenzyme A) | cytoplasm | 2.3.1.21 | Cpt1a | -
Carnitine O-palmitoyltransferase | L-Carnitine + Trans-Hexadec-2-Enoyl Coenzyme A → CoA + Trans-Hexadec-2-Enoyl Carnitine | cytoplasm | - | Cpt1c | -
Carnitine O-palmitoyltransferase (reversible) | CoA + Trans-Hexadec-2-Enoyl Carnitine → L-Carnitine + Trans-Hexadec-2-Enoyl Coenzyme A | cytoplasm | - | Cpt1c | -
Carnitine O-palmitoyltransferase | L-Carnitine + Trans-Hexadec-2-Enoyl Coenzyme A → CoA + Trans-Hexadec-2-Enoyl Carnitine | cytoplasm | - | Cpt1b | -
Carnitine O-palmitoyltransferase (reversible) | CoA + Trans-Hexadec-2-Enoyl Carnitine → L-Carnitine + Trans-Hexadec-2-Enoyl Coenzyme A | cytoplasm | - | Cpt1b | -
Carnitine O-palmitoyltransferase | L-Carnitine + Trans-Hexadec-2-Enoyl Coenzyme A → CoA + Trans-Hexadec-2-Enoyl Carnitine | cytoplasm | - | Cpt1a | -
Carnitine O-palmitoyltransferase (reversible) | CoA + Trans-Hexadec-2-Enoyl Carnitine → L-Carnitine + Trans-Hexadec-2-Enoyl Coenzyme A | cytoplasm | - | Cpt1a | -
Carnitine O-palmitoyltransferase | L-Carnitine + Palmitoleyl Coenzyme A → CoA + Palmitoleoyl-Carnitine | cytoplasm | - | Cpt1b | -
Carnitine O-palmitoyltransferase (reversible) | CoA + Palmitoleoyl-Carnitine → L-Carnitine + Palmitoleyl Coenzyme A | cytoplasm | - | Cpt1b | -
Carnitine O-palmitoyltransferase | L-Carnitine + Palmitoleyl Coenzyme A → CoA + Palmitoleoyl-Carnitine | cytoplasm | - | Cpt1c | -
Carnitine O-palmitoyltransferase (reversible) | CoA + Palmitoleoyl-Carnitine → L-Carnitine + Palmitoleyl Coenzyme A | cytoplasm | - | Cpt1c | -
Carnitine O-palmitoyltransferase | L-Carnitine + Palmitoleyl Coenzyme A → CoA + Palmitoleoyl-Carnitine | cytoplasm | - | Cpt1a | -
Carnitine O-palmitoyltransferase (reversible) | CoA + Palmitoleoyl-Carnitine → L-Carnitine + Palmitoleyl Coenzyme A | cytoplasm | - | Cpt1a | -
Production of 3-Hydroxyhexadecenoylcarnitine | 3-Hydroxyhexadecenoyl Coenzyme A + L-Carnitine → 3-Hydroxyhexadecenoylcarnitine + CoA | cytoplasm | - | Cpt1a | -
Production of 3-Hydroxyhexadecenoylcarnitine (reversible) | 3-Hydroxyhexadecenoylcarnitine + CoA → 3-Hydroxyhexadecenoyl Coenzyme A + L-Carnitine | cytoplasm | - | Cpt1a | -
Production of 3-Hydroxyhexadecenoylcarnitine | 3-Hydroxyhexadecenoyl Coenzyme A + L-Carnitine → 3-Hydroxyhexadecenoylcarnitine + CoA | cytoplasm | - | Cpt1b | -
Production of 3-Hydroxyhexadecenoylcarnitine (reversible) | 3-Hydroxyhexadecenoylcarnitine + CoA → 3-Hydroxyhexadecenoyl Coenzyme A + L-Carnitine | cytoplasm | - | Cpt1b | -
Production of 3-Hydroxyhexadecenoylcarnitine | 3-Hydroxyhexadecenoyl Coenzyme A + L-Carnitine → 3-Hydroxyhexadecenoylcarnitine + CoA | cytoplasm | - | Cpt1c | -
Production of 3-Hydroxyhexadecenoylcarnitine (reversible) | 3-Hydroxyhexadecenoylcarnitine + CoA → 3-Hydroxyhexadecenoyl Coenzyme A + L-Carnitine | cytoplasm | - | Cpt1c | -
Transport of 3-Hydroxyhexadecenoylcoa from Mitochondria into the Cytosol (reversible) | 3-Hydroxyhexadecenoyl Coenzyme A [cytoplasm] → 3-Hydroxyhexadecenoyl Coenzyme A [mitochondrion] | several | - | Dbi | -
Transport of 3-Hydroxyhexadecenoylcoa from Mitochondria into the Cytosol | 3-Hydroxyhexadecenoyl Coenzyme A [mitochondrion] → 3-Hydroxyhexadecenoyl Coenzyme A [cytoplasm] | several | - | Dbi | -
Production of 3-Hydroxy Hexadecadienoyl Carnitine | 3-Hydroxy Trans7,10-Hexadecadienoyl Coenzyme A + L-Carnitine → 3-Hydroxy Trans7,10-Hexadecadienoyl Carnitine + CoA | cytoplasm | - | Cpt1a | -
Production of 3-Hydroxy Hexadecadienoyl Carnitine (reversible) | 3-Hydroxy Trans7,10-Hexadecadienoyl Carnitine + CoA → 3-Hydroxy Trans7,10-Hexadecadienoyl Coenzyme A + L-Carnitine | cytoplasm | - | Cpt1a | -
Transport of 3-Hydroxy Trans7, 10-Hexadecadienoylcoa from Mitochondria into Cytosol (reversible) | 3-Hydroxy Trans7,10-Hexadecadienoyl Coenzyme A [cytoplasm] → 3-Hydroxy Trans7,10-Hexadecadienoyl Coenzyme A [mitochondrion] | several | - | Dbi | -
Transport of 3-Hydroxy Trans7, 10-Hexadecadienoylcoa from Mitochondria into Cytosol | 3-Hydroxy Trans7,10-Hexadecadienoyl Coenzyme A [mitochondrion] → 3-Hydroxy Trans7,10-Hexadecadienoyl Coenzyme A [cytoplasm] | several | - | Dbi | -
Production of 3-Hydroxy Hexadecadienoyl Carnitine | 3-Hydroxy Trans7,10-Hexadecadienoyl Coenzyme A + L-Carnitine → 3-Hydroxy Trans7,10-Hexadecadienoyl Carnitine + CoA | cytoplasm | - | Cpt1b | -
Production of 3-Hydroxy Hexadecadienoyl Carnitine (reversible) | 3-Hydroxy Trans7,10-Hexadecadienoyl Carnitine + CoA → 3-Hydroxy Trans7,10-Hexadecadienoyl Coenzyme A + L-Carnitine | cytoplasm | - | Cpt1b | -
Production of 3-Hydroxy Hexadecadienoyl Carnitine | 3-Hydroxy Trans7,10-Hexadecadienoyl Coenzyme A + L-Carnitine → 3-Hydroxy Trans7,10-Hexadecadienoyl Carnitine + CoA | cytoplasm | - | Cpt1c | -
Production of 3-Hydroxy Hexadecadienoyl Carnitine (reversible) | 3-Hydroxy Trans7,10-Hexadecadienoyl Carnitine + CoA → 3-Hydroxy Trans7,10-Hexadecadienoyl Coenzyme A + L-Carnitine | cytoplasm | - | Cpt1c | -
Production of Hexadecanedioylcarnitine | L-Carnitine + Hexadecanedioyl Coenzyme A → Hexadecanedioic Acid Mono-L-Carnitine Ester + CoA | cytoplasm | - | Cpt1a | -
Production of Hexadecanedioylcarnitine (reversible) | Hexadecanedioic Acid Mono-L-Carnitine Ester + CoA → L-Carnitine + Hexadecanedioyl Coenzyme A | cytoplasm | - | Cpt1a | -
Production of Hexadecanedioylcarnitine | L-Carnitine + Hexadecanedioyl Coenzyme A → Hexadecanedioic Acid Mono-L-Carnitine Ester + CoA | cytoplasm | - | Cpt1b | -
Production of Hexadecanedioylcarnitine (reversible) | Hexadecanedioic Acid Mono-L-Carnitine Ester + CoA → L-Carnitine + Hexadecanedioyl Coenzyme A | cytoplasm | - | Cpt1b | -
Production of Hexadecanedioylcarnitine | L-Carnitine + Hexadecanedioyl Coenzyme A → Hexadecanedioic Acid Mono-L-Carnitine Ester + CoA | cytoplasm | - | Cpt1c | -
Production of Hexadecanedioylcarnitine (reversible) | Hexadecanedioic Acid Mono-L-Carnitine Ester + CoA → L-Carnitine + Hexadecanedioyl Coenzyme A | cytoplasm | - | Cpt1c | -
Production of 3-hydroxyhexadecanoylcarnitinec | 3-Hydroxyhexadecanoyl Coenzyme A + L-Carnitine → 3-Hydroxyhexadecanoylcarnitine + CoA | cytoplasm | - | Cpt1a | -
Production of 3-hydroxyhexadecanoylcarnitinec (reversible) | 3-Hydroxyhexadecanoylcarnitine + CoA → 3-Hydroxyhexadecanoyl Coenzyme A + L-Carnitine | cytoplasm | - | Cpt1a | -
Production of 3-hydroxyhexadecanoylcarnitinec | 3-Hydroxyhexadecanoyl Coenzyme A + L-Carnitine → 3-Hydroxyhexadecanoylcarnitine + CoA | cytoplasm | - | Cpt1b | -
Production of 3-hydroxyhexadecanoylcarnitinec (reversible) | 3-Hydroxyhexadecanoylcarnitine + CoA → 3-Hydroxyhexadecanoyl Coenzyme A + L-Carnitine | cytoplasm | - | Cpt1b | -
Production of 3-hydroxyhexadecanoylcarnitinec | 3-Hydroxyhexadecanoyl Coenzyme A + L-Carnitine → 3-Hydroxyhexadecanoylcarnitine + CoA | cytoplasm | - | Cpt1c | -
Production of 3-hydroxyhexadecanoylcarnitinec (reversible) | 3-Hydroxyhexadecanoylcarnitine + CoA → 3-Hydroxyhexadecanoyl Coenzyme A + L-Carnitine | cytoplasm | - | Cpt1c | -
Transport of 3-hydroxyhexadecanoylcoa from mitochondria into the cytosol (reversible) | 3-Hydroxyhexadecanoyl Coenzyme A [cytoplasm] → 3-Hydroxyhexadecanoyl Coenzyme A [mitochondrion] | several | - | Dbi | -
Transport of 3-hydroxyhexadecanoylcoa from mitochondria into the cytosol | 3-Hydroxyhexadecanoyl Coenzyme A [mitochondrion] → 3-Hydroxyhexadecanoyl Coenzyme A [cytoplasm] | several | - | Dbi | -
Carnitine O-stearoyl transferase | L-Carnitine + Stearoyl Coenzyme A (N-C18:0 Coenzyme A) → CoA + O-Octadecanoyl-R-Carnitine | cytoplasm | - | Cpt1c | -
Carnitine O-stearoyl transferase (reversible) | CoA + O-Octadecanoyl-R-Carnitine → L-Carnitine + Stearoyl Coenzyme A (N-C18:0 Coenzyme A) | cytoplasm | - | Cpt1c | -
Carnitine O-stearoyl transferase | L-Carnitine + Stearoyl Coenzyme A (N-C18:0 Coenzyme A) → CoA + O-Octadecanoyl-R-Carnitine | cytoplasm | - | Cpt1a | -
Carnitine O-stearoyl transferase (reversible) | CoA + O-Octadecanoyl-R-Carnitine → L-Carnitine + Stearoyl Coenzyme A (N-C18:0 Coenzyme A) | cytoplasm | - | Cpt1a | -
Carnitine octadecenoyl transferase | L-Carnitine + Octadecenoyl Coenzyme A (N-C18:1 Coenzyme A) → CoA + L-Oleoylcarnitine | cytoplasm | - | Cpt1c | -
Carnitine octadecenoyl transferase (reversible) | CoA + L-Oleoylcarnitine → L-Carnitine + Octadecenoyl Coenzyme A (N-C18:1 Coenzyme A) | cytoplasm | - | Cpt1c | -
Carnitine octadecenoyl transferase | L-Carnitine + Octadecenoyl Coenzyme A (N-C18:1 Coenzyme A) → CoA + L-Oleoylcarnitine | cytoplasm | - | Cpt1b | -
Carnitine octadecenoyl transferase (reversible) | CoA + L-Oleoylcarnitine → L-Carnitine + Octadecenoyl Coenzyme A (N-C18:1 Coenzyme A) | cytoplasm | - | Cpt1b | -
Carnitine octadecenoyl transferase | L-Carnitine + Octadecenoyl Coenzyme A (N-C18:1 Coenzyme A) → CoA + L-Oleoylcarnitine | cytoplasm | - | Cpt1a | -
Carnitine octadecenoyl transferase (reversible) | CoA + L-Oleoylcarnitine → L-Carnitine + Octadecenoyl Coenzyme A (N-C18:1 Coenzyme A) | cytoplasm | - | Cpt1a | -
Production of 3-Hydroxyoctadecenoylcarnitinec | 3-Hydroxyoctadecenoyl Coenzyme A + L-Carnitine → 3-Hydroxy-Octadecenoyl Carnitine + CoA | cytoplasm | - | Cpt1a | -
Production of 3-Hydroxyoctadecenoylcarnitinec (reversible) | 3-Hydroxy-Octadecenoyl Carnitine + CoA → 3-Hydroxyoctadecenoyl Coenzyme A + L-Carnitine | cytoplasm | - | Cpt1a | -
Production of 3-Hydroxyoctadecenoylcarnitinec | 3-Hydroxyoctadecenoyl Coenzyme A + L-Carnitine → 3-Hydroxy-Octadecenoyl Carnitine + CoA | cytoplasm | - | Cpt1b | -
Production of 3-Hydroxyoctadecenoylcarnitinec (reversible) | 3-Hydroxy-Octadecenoyl Carnitine + CoA → 3-Hydroxyoctadecenoyl Coenzyme A + L-Carnitine | cytoplasm | - | Cpt1b | -
Production of 3-Hydroxyoctadecenoylcarnitinec | 3-Hydroxyoctadecenoyl Coenzyme A + L-Carnitine → 3-Hydroxy-Octadecenoyl Carnitine + CoA | cytoplasm | - | Cpt1c | -
Production of 3-Hydroxyoctadecenoylcarnitinec (reversible) | 3-Hydroxy-Octadecenoyl Carnitine + CoA → 3-Hydroxyoctadecenoyl Coenzyme A + L-Carnitine | cytoplasm | - | Cpt1c | -
Transport of 3-Hydroxyoctadecenoylcoa from Mitochondria into the Cytosol (reversible) | 3-Hydroxyoctadecenoyl Coenzyme A [cytoplasm] → 3-Hydroxyoctadecenoyl Coenzyme A [mitochondrion] | several | - | Dbi | -
Transport of 3-Hydroxyoctadecenoylcoa from Mitochondria into the Cytosol | 3-Hydroxyoctadecenoyl Coenzyme A [mitochondrion] → 3-Hydroxyoctadecenoyl Coenzyme A [cytoplasm] | several | - | Dbi | -
Production of 3-Hydroxyoctadecadienoylcarnitine | 3-Hydroxyoctadecadienoyl Coenzyme A + L-Carnitine → 3-Hydroxyoctadecadienoylcarnitine + CoA | cytoplasm | - | Cpt1a | -
Production of 3-Hydroxyoctadecadienoylcarnitine (reversible) | 3-Hydroxyoctadecadienoylcarnitine + CoA → 3-Hydroxyoctadecadienoyl Coenzyme A + L-Carnitine | cytoplasm | - | Cpt1a | -
Production of 3-Hydroxyoctadecadienoylcarnitine | 3-Hydroxyoctadecadienoyl Coenzyme A + L-Carnitine → 3-Hydroxyoctadecadienoylcarnitine + CoA | cytoplasm | - | Cpt1b | -
Production of 3-Hydroxyoctadecadienoylcarnitine (reversible) | 3-Hydroxyoctadecadienoylcarnitine + CoA → 3-Hydroxyoctadecadienoyl Coenzyme A + L-Carnitine | cytoplasm | - | Cpt1b | -
Production of 3-Hydroxyoctadecadienoylcarnitine | 3-Hydroxyoctadecadienoyl Coenzyme A + L-Carnitine → 3-Hydroxyoctadecadienoylcarnitine + CoA | cytoplasm | - | Cpt1c | -
Production of 3-Hydroxyoctadecadienoylcarnitine (reversible) | 3-Hydroxyoctadecadienoylcarnitine + CoA → 3-Hydroxyoctadecadienoyl Coenzyme A + L-Carnitine | cytoplasm | - | Cpt1c | -
Transport of 3-Hydroxyoctadecadienoyl Coenzyme A from Mitochondria into Cytosol (reversible) | 3-Hydroxyoctadecadienoyl Coenzyme A [cytoplasm] → 3-Hydroxyoctadecadienoyl Coenzyme A [mitochondrion] | several | - | Dbi | -
Transport of 3-Hydroxyoctadecadienoyl Coenzyme A from Mitochondria into Cytosol | 3-Hydroxyoctadecadienoyl Coenzyme A [mitochondrion] → 3-Hydroxyoctadecadienoyl Coenzyme A [cytoplasm] | several | - | Dbi | -
Production of 3-Hydroxyoctadecanoylcarnitine | (S)-3-Hydroxyoctadecanoyl Coenzyme A + L-Carnitine → 3-Hydroxyoctadecanoyl Carnitine + CoA | cytoplasm | - | Cpt1a | -
Production of 3-Hydroxyoctadecanoylcarnitine (reversible) | 3-Hydroxyoctadecanoyl Carnitine + CoA → (S)-3-Hydroxyoctadecanoyl Coenzyme A + L-Carnitine | cytoplasm | - | Cpt1a | -
Production of 3-Hydroxyoctadecanoylcarnitine | (S)-3-Hydroxyoctadecanoyl Coenzyme A + L-Carnitine → 3-Hydroxyoctadecanoyl Carnitine + CoA | cytoplasm | - | Cpt1b | -
Production of 3-Hydroxyoctadecanoylcarnitine (reversible) | 3-Hydroxyoctadecanoyl Carnitine + CoA → (S)-3-Hydroxyoctadecanoyl Coenzyme A + L-Carnitine | cytoplasm | - | Cpt1b | -
Production of 3-Hydroxyoctadecanoylcarnitine | (S)-3-Hydroxyoctadecanoyl Coenzyme A + L-Carnitine → 3-Hydroxyoctadecanoyl Carnitine + CoA | cytoplasm | - | Cpt1c | -
Production of 3-Hydroxyoctadecanoylcarnitine (reversible) | 3-Hydroxyoctadecanoyl Carnitine + CoA → (S)-3-Hydroxyoctadecanoyl Coenzyme A + L-Carnitine | cytoplasm | - | Cpt1c | -
Transport of (S)-3-Hydroxyoctadecanoyl Coenzyme A from Mitochondria into the Cytosol (reversible) | (S)-3-Hydroxyoctadecanoyl Coenzyme A [cytoplasm] → (S)-3-Hydroxyoctadecanoyl Coenzyme A [mitochondrion] | several | - | Dbi | -
Transport of (S)-3-Hydroxyoctadecanoyl Coenzyme A from Mitochondria into the Cytosol | (S)-3-Hydroxyoctadecanoyl Coenzyme A [mitochondrion] → (S)-3-Hydroxyoctadecanoyl Coenzyme A [cytoplasm] | several | - | Dbi | -
Carnitine C20:4 transferase | Arachidonoyl Coenzyme A + L-Carnitine → C20:4 Carnitine + CoA | cytoplasm | - | Cpt1a | -
Carnitine C20:4 transferase (reversible) | C20:4 Carnitine + CoA → Arachidonoyl Coenzyme A + L-Carnitine | cytoplasm | - | Cpt1a | -
Carnitine C20:4 transferase | Arachidonoyl Coenzyme A + L-Carnitine → C20:4 Carnitine + CoA | cytoplasm | - | Cpt1b | -
Carnitine C20:4 transferase (reversible) | C20:4 Carnitine + CoA → Arachidonoyl Coenzyme A + L-Carnitine | cytoplasm | - | Cpt1b | -
Carnitine C20:4 transferase | Arachidonoyl Coenzyme A + L-Carnitine → C20:4 Carnitine + CoA | cytoplasm | - | Cpt1c | -
Carnitine C20:4 transferase (reversible) | C20:4 Carnitine + CoA → Arachidonoyl Coenzyme A + L-Carnitine | cytoplasm | - | Cpt1c | -
Palmitoyl Coenzyme A Hydrolase | Arachidonoyl Coenzyme A + H2O → Arachidonate + CoA + H+ | cytoplasm | - | Acot7 | -
Fatty-acid--CoA ligase | Arachidonate + ATP + CoA → AMP + Arachidonoyl Coenzyme A + Diphosphate | cytoplasm | 6.2.1.15 | Acsl3 | -
Palmitoyl Coenzyme A Hydrolase | Arachidonoyl Coenzyme A + H2O → Arachidonate + CoA + H+ | cytoplasm | - | Acot2 | -
Fatty-acid--CoA ligase | Arachidonate + ATP + CoA → AMP + Arachidonoyl Coenzyme A + Diphosphate | cytoplasm | 6.2.1.15 | Acsl1 | -
Palmitoyl Coenzyme A Hydrolase | Arachidonoyl Coenzyme A + H2O → Arachidonate + CoA + H+ | cytoplasm | - | Baat | -
Fatty-acid--CoA ligase | Arachidonate + ATP + CoA → AMP + Arachidonoyl Coenzyme A + Diphosphate | cytoplasm | 6.2.1.15 | Acsl4 | -
Palmitoyl Coenzyme A Hydrolase | Arachidonoyl Coenzyme A + H2O → Arachidonate + CoA + H+ | cytoplasm | - | Acot4 | -
Fatty-acid--CoA ligase | Arachidonate + ATP + CoA → AMP + Arachidonoyl Coenzyme A + Diphosphate | cytoplasm | 6.2.1.15 | Acsbg2 | -
Palmitoyl Coenzyme A Hydrolase | Arachidonoyl Coenzyme A + H2O → Arachidonate + CoA + H+ | cytoplasm | - | Acot3 | -
Palmitoyl Coenzyme A Hydrolase | Arachidonoyl Coenzyme A + H2O → Arachidonate + CoA + H+ | cytoplasm | - | Acot6 | -
RE3151 | Arachidonoyl Coenzyme A + H+ + Malonyl Coenzyme A → 3-Oxo-Docosa-7,10,13,16-All-Cis-Tetraenoyl Coenzyme A + CO2 + CoA | cytoplasm | - | Elovl4 | -
RE3152 | 3-Oxo-Docosa-7,10,13,16-All-Cis-Tetraenoyl Coenzyme A + H+ + NADPH → 3(S)-Hydroxy-Docosa-7,10,13,16-All-Cis-Tetraenoyl Coenzyme A + NADP+ | cytoplasm | - | - | -
RE3152 (reversible) | 3(S)-Hydroxy-Docosa-7,10,13,16-All-Cis-Tetraenoyl Coenzyme A + NADP+ → 3-Oxo-Docosa-7,10,13,16-All-Cis-Tetraenoyl Coenzyme A + H+ + NADPH | cytoplasm | - | - | -
RE3153 | 3(S)-Hydroxy-Docosa-7,10,13,16-All-Cis-Tetraenoyl Coenzyme A → 2E,7Z,10Z,13Z,16Z-Docosapentaenoyl Coenzyme A + H2O | cytoplasm | - | - | -
RE3153 (reversible) | 2E,7Z,10Z,13Z,16Z-Docosapentaenoyl Coenzyme A + H2O → 3(S)-Hydroxy-Docosa-7,10,13,16-All-Cis-Tetraenoyl Coenzyme A | cytoplasm | - | - | -
RE3151 | Arachidonoyl Coenzyme A + H+ + Malonyl Coenzyme A → 3-Oxo-Docosa-7,10,13,16-All-Cis-Tetraenoyl Coenzyme A + CO2 + CoA | cytoplasm | - | Elovl6 | -
RE3151 | Arachidonoyl Coenzyme A + H+ + Malonyl Coenzyme A → 3-Oxo-Docosa-7,10,13,16-All-Cis-Tetraenoyl Coenzyme A + CO2 + CoA | cytoplasm | - | Elovl5 | -
RE3151 | Arachidonoyl Coenzyme A + H+ + Malonyl Coenzyme A → 3-Oxo-Docosa-7,10,13,16-All-Cis-Tetraenoyl Coenzyme A + CO2 + CoA | cytoplasm | - | Elovl2 | -
Carnitine C22:6 transferase | Cervonyl Coenzyme A + L-Carnitine → Docosahexaenoylcarnitine + CoA | cytoplasm | - | Cpt1c | -
Carnitine C22:6 transferase (reversible) | Docosahexaenoylcarnitine + CoA → Cervonyl Coenzyme A + L-Carnitine | cytoplasm | - | Cpt1c | -
Carnitine C22:6 transferase | Cervonyl Coenzyme A + L-Carnitine → Docosahexaenoylcarnitine + CoA | cytoplasm | - | Cpt1b | -
Carnitine C22:6 transferase (reversible) | Docosahexaenoylcarnitine + CoA → Cervonyl Coenzyme A + L-Carnitine | cytoplasm | - | Cpt1b | -
Carnitine C22:6 transferase | Cervonyl Coenzyme A + L-Carnitine → Docosahexaenoylcarnitine + CoA | cytoplasm | - | Cpt1a | -
Carnitine C22:6 transferase (reversible) | Docosahexaenoylcarnitine + CoA → Cervonyl Coenzyme A + L-Carnitine | cytoplasm | - | Cpt1a | -
Palmitoyl Coenzyme A Hydrolase | Cervonyl Coenzyme A + H2O → CoA + Cervonic Acid, C22:6 N-3 + H+ | cytoplasm | - | Acot7 | -
Fatty-acid--CoA ligase | ATP + CoA + Cervonic Acid, C22:6 N-3 → AMP + Cervonyl Coenzyme A + Diphosphate | cytoplasm | - | Acsl1 | -
Palmitoyl Coenzyme A Hydrolase | Cervonyl Coenzyme A + H2O → CoA + Cervonic Acid, C22:6 N-3 + H+ | cytoplasm | - | Acot2 | -
Palmitoyl Coenzyme A Hydrolase | Cervonyl Coenzyme A + H2O → CoA + Cervonic Acid, C22:6 N-3 + H+ | cytoplasm | - | Baat | -
Palmitoyl Coenzyme A Hydrolase | Cervonyl Coenzyme A + H2O → CoA + Cervonic Acid, C22:6 N-3 + H+ | cytoplasm | - | Acot4 | -
Palmitoyl Coenzyme A Hydrolase | Cervonyl Coenzyme A + H2O → CoA + Cervonic Acid, C22:6 N-3 + H+ | cytoplasm | - | Acot3 | -
Palmitoyl Coenzyme A Hydrolase | Cervonyl Coenzyme A + H2O → CoA + Cervonic Acid, C22:6 N-3 + H+ | cytoplasm | - | Acot6 | -
Production of propionylcarnitine | L-Carnitine + Propanoyl Coenzyme A → CoA + O-Propanoylcarnitine | cytoplasm | - | Cpt1a | -
Production of propionylcarnitine (reversible) | CoA + O-Propanoylcarnitine → L-Carnitine + Propanoyl Coenzyme A | cytoplasm | - | Cpt1a | -
Production of propionylcarnitine | L-Carnitine + Propanoyl Coenzyme A → CoA + O-Propanoylcarnitine | cytoplasm | - | Cpt1b | -
Production of propionylcarnitine (reversible) | CoA + O-Propanoylcarnitine → L-Carnitine + Propanoyl Coenzyme A | cytoplasm | - | Cpt1b | -
Production of propionylcarnitine | L-Carnitine + Propanoyl Coenzyme A → CoA + O-Propanoylcarnitine | cytoplasm | - | Cpt1c | -
Production of propionylcarnitine (reversible) | CoA + O-Propanoylcarnitine → L-Carnitine + Propanoyl Coenzyme A | cytoplasm | - | Cpt1c | -
Production of 3-hydroxybytyryl carnitinec | (R)-3-Hydroxybutanoyl Coenzyme A + L-Carnitine → 3-Hydroxy Butyryl Carnitine + CoA | cytoplasm | - | Cpt1a | -
Transport of 3-hydroxy butyryl carnitine into extra cellular space | 3-Hydroxy Butyryl Carnitine [cytoplasm] → 3-Hydroxy Butyryl Carnitine [extracellular] | several | - | - | -
Production of 3-hydroxybytyryl carnitinec (reversible) | 3-Hydroxy Butyryl Carnitine + CoA → (R)-3-Hydroxybutanoyl Coenzyme A + L-Carnitine | cytoplasm | - | Cpt1a | -
Transport of (R)-3-hydroxybutanoyl-CoA into cytosol (reversible) | (R)-3-Hydroxybutanoyl Coenzyme A [cytoplasm] → (R)-3-Hydroxybutanoyl Coenzyme A [mitochondrion] | several | - | Dbi | -
Transport of (R)-3-hydroxybutanoyl-CoA into cytosol | (R)-3-Hydroxybutanoyl Coenzyme A [mitochondrion] → (R)-3-Hydroxybutanoyl Coenzyme A [cytoplasm] | several | - | Dbi | -
Production of 3-hydroxybytyryl carnitinec | (R)-3-Hydroxybutanoyl Coenzyme A + L-Carnitine → 3-Hydroxy Butyryl Carnitine + CoA | cytoplasm | - | Cpt1b | -
Production of 3-hydroxybytyryl carnitinec (reversible) | 3-Hydroxy Butyryl Carnitine + CoA → (R)-3-Hydroxybutanoyl Coenzyme A + L-Carnitine | cytoplasm | - | Cpt1b | -
Production of 3-hydroxybytyryl carnitinec | (R)-3-Hydroxybutanoyl Coenzyme A + L-Carnitine → 3-Hydroxy Butyryl Carnitine + CoA | cytoplasm | - | Cpt1c | -
Production of 3-hydroxybytyryl carnitinec (reversible) | 3-Hydroxy Butyryl Carnitine + CoA → (R)-3-Hydroxybutanoyl Coenzyme A + L-Carnitine | cytoplasm | - | Cpt1c | -
Production of isovalerylcarnitine | L-Carnitine + Isovaleryl Coenzyme A → CoA + Isovaleryl Carnitine | cytoplasm | - | Cpt1a | -
Production of isovalerylcarnitine (reversible) | CoA + Isovaleryl Carnitine → L-Carnitine + Isovaleryl Coenzyme A | cytoplasm | - | Cpt1a | -
Production of isovalerylcarnitine | L-Carnitine + Isovaleryl Coenzyme A → CoA + Isovaleryl Carnitine | cytoplasm | - | Cpt1b | -
Production of isovalerylcarnitine (reversible) | CoA + Isovaleryl Carnitine → L-Carnitine + Isovaleryl Coenzyme A | cytoplasm | - | Cpt1b | -
Production of isovalerylcarnitine | L-Carnitine + Isovaleryl Coenzyme A → CoA + Isovaleryl Carnitine | cytoplasm | - | Cpt1c | -
Production of isovalerylcarnitine (reversible) | CoA + Isovaleryl Carnitine → L-Carnitine + Isovaleryl Coenzyme A | cytoplasm | - | Cpt1c | -
Production of tiglylcarnitine | 2-Methylcrotonoyl Coenzyme A + L-Carnitine → Tiglyl Carnitine + CoA | cytoplasm | - | Cpt1a | -
Production of tiglylcarnitine (reversible) | Tiglyl Carnitine + CoA → 2-Methylcrotonoyl Coenzyme A + L-Carnitine | cytoplasm | - | Cpt1a | -
Transport of 2-methylcrotonoyl-CoA into cytosol (reversible) | 2-Methylcrotonoyl Coenzyme A [cytoplasm] → 2-Methylcrotonoyl Coenzyme A [mitochondrion] | several | - | Dbi | -
Transport of 2-methylcrotonoyl-CoA into cytosol | 2-Methylcrotonoyl Coenzyme A [mitochondrion] → 2-Methylcrotonoyl Coenzyme A [cytoplasm] | several | - | Dbi | -
Production of tiglylcarnitine | 2-Methylcrotonoyl Coenzyme A + L-Carnitine → Tiglyl Carnitine + CoA | cytoplasm | - | Cpt1b | -
Production of tiglylcarnitine (reversible) | Tiglyl Carnitine + CoA → 2-Methylcrotonoyl Coenzyme A + L-Carnitine | cytoplasm | - | Cpt1b | -
Production of tiglylcarnitine | 2-Methylcrotonoyl Coenzyme A + L-Carnitine → Tiglyl Carnitine + CoA | cytoplasm | - | Cpt1c | -
Production of tiglylcarnitine (reversible) | Tiglyl Carnitine + CoA → 2-Methylcrotonoyl Coenzyme A + L-Carnitine | cytoplasm | - | Cpt1c | -
Production of Hexanoylcarnitine | L-Carnitine + Hexanoyl Coenzyme A (N-C6:0Coenzyme A) → Hexanoyl Carnitine + CoA | cytoplasm | - | Cpt1b | -
Production of Hexanoylcarnitine (reversible) | Hexanoyl Carnitine + CoA → L-Carnitine + Hexanoyl Coenzyme A (N-C6:0Coenzyme A) | cytoplasm | - | Cpt1b | -
Production of Hexanoylcarnitine | L-Carnitine + Hexanoyl Coenzyme A (N-C6:0Coenzyme A) → Hexanoyl Carnitine + CoA | cytoplasm | - | Cpt1c | -
Production of Hexanoylcarnitine (reversible) | Hexanoyl Carnitine + CoA → L-Carnitine + Hexanoyl Coenzyme A (N-C6:0Coenzyme A) | cytoplasm | - | Cpt1c | -
Production of adipoylcarnitine | Adipoyl Coenzyme A + L-Carnitine → Adipoyl Carnitine + CoA | cytoplasm | - | Cpt1a | -
Transport of adipoyl carnitine into cytosol (reversible) | Adipoyl Carnitine [cytoplasm] → Adipoyl Carnitine [peroxisome] | several | - | Slc25a20 | -
Production of adipoyl carnitine (reversible) | Adipoyl Carnitine + CoA → Adipoyl Coenzyme A + L-Carnitine | peroxisome | - | Crot | -
Formation of 3-Hydroxy-Adipoyl Coa | Adipoyl Coenzyme A + H2O + Oxygen → 3-Hydroxy-Adipoyl Coenzyme A + Hydrogen Peroxide | peroxisome | - | Acox1 and Ech1 | -
Formation of 3-Hydroxy-Adipate | 3-Hydroxy-Adipoyl Coenzyme A + H2O → 3-Hydroxy-Adipate + CoA + H+ | peroxisome | - | - | -
Formation of 3-Hydroxy-Adipoyl Coa | Adipoyl Coenzyme A + H2O + Oxygen → 3-Hydroxy-Adipoyl Coenzyme A + Hydrogen Peroxide | peroxisome | - | Acox1 and Ehhadh | -
Production of adipoyl carnitine | Adipoyl Coenzyme A + L-Carnitine → Adipoyl Carnitine + CoA | peroxisome | - | Crot | -
Transport of adipoyl carnitine into cytosol | Adipoyl Carnitine [peroxisome] → Adipoyl Carnitine [cytoplasm] | several | - | Slc25a20 | -
Production of adipoylcarnitine (reversible) | Adipoyl Carnitine + CoA → Adipoyl Coenzyme A + L-Carnitine | cytoplasm | - | Cpt1a | -
Production of adipoylcarnitine | Adipoyl Coenzyme A + L-Carnitine → Adipoyl Carnitine + CoA | cytoplasm | - | Cpt1b | -
Production of adipoylcarnitine (reversible) | Adipoyl Carnitine + CoA → Adipoyl Coenzyme A + L-Carnitine | cytoplasm | - | Cpt1b | -
Production of adipoylcarnitine | Adipoyl Coenzyme A + L-Carnitine → Adipoyl Carnitine + CoA | cytoplasm | - | Cpt1c | -
Production of adipoylcarnitine (reversible) | Adipoyl Carnitine + CoA → Adipoyl Coenzyme A + L-Carnitine | cytoplasm | - | Cpt1c | -
Production of octanoylcarnitine | L-Carnitine + Octanoyl Coenzyme A (N-C8:0 Coenzyme A) → Octanoyl Carnitine + CoA | cytoplasm | - | Cpt1a | -
Production of octanoylcarnitine (reversible) | Octanoyl Carnitine + CoA → L-Carnitine + Octanoyl Coenzyme A (N-C8:0 Coenzyme A) | cytoplasm | - | Cpt1a | -
Production of octanoylcarnitine | L-Carnitine + Octanoyl Coenzyme A (N-C8:0 Coenzyme A) → Octanoyl Carnitine + CoA | cytoplasm | - | Cpt1b | -
Production of octanoylcarnitine (reversible) | Octanoyl Carnitine + CoA → L-Carnitine + Octanoyl Coenzyme A (N-C8:0 Coenzyme A) | cytoplasm | - | Cpt1b | -
Production of octanoylcarnitine | L-Carnitine + Octanoyl Coenzyme A (N-C8:0 Coenzyme A) → Octanoyl Carnitine + CoA | cytoplasm | - | Cpt1c | -
Production of octanoylcarnitine (reversible) | Octanoyl Carnitine + CoA → L-Carnitine + Octanoyl Coenzyme A (N-C8:0 Coenzyme A) | cytoplasm | - | Cpt1c | -
Production of Ocetenoylcarnitine | Octenoyl Coenzyme A + L-Carnitine → Octenoyl Carnitine + CoA | cytoplasm | - | Cpt1a | -
Production of Ocetenoylcarnitine (reversible) | Octenoyl Carnitine + CoA → Octenoyl Coenzyme A + L-Carnitine | cytoplasm | - | Cpt1a | -
Production of Ocetenoylcarnitine | Octenoyl Coenzyme A + L-Carnitine → Octenoyl Carnitine + CoA | cytoplasm | - | Cpt1b | -
Production of Ocetenoylcarnitine (reversible) | Octenoyl Carnitine + CoA → Octenoyl Coenzyme A + L-Carnitine | cytoplasm | - | Cpt1b | -
Production of Ocetenoylcarnitine | Octenoyl Coenzyme A + L-Carnitine → Octenoyl Carnitine + CoA | cytoplasm | - | Cpt1c | -
Production of Ocetenoylcarnitine (reversible) | Octenoyl Carnitine + CoA → Octenoyl Coenzyme A + L-Carnitine | cytoplasm | - | Cpt1c | -
Production of suberylcarnitine | L-Carnitine + Suberyl Coenzyme A → Suberyl Carnitine + CoA | cytoplasm | - | Cpt1a | -
Production of suberylcarnitine (reversible) | Suberyl Carnitine + CoA → L-Carnitine + Suberyl Coenzyme A | cytoplasm | - | Cpt1a | -
Production of suberylcarnitine | L-Carnitine + Suberyl Coenzyme A → Suberyl Carnitine + CoA | cytoplasm | - | Cpt1b | -
Production of suberylcarnitine (reversible) | Suberyl Carnitine + CoA → L-Carnitine + Suberyl Coenzyme A | cytoplasm | - | Cpt1b | -
Production of suberylcarnitine | L-Carnitine + Suberyl Coenzyme A → Suberyl Carnitine + CoA | cytoplasm | - | Cpt1c | -
Production of suberylcarnitine (reversible) | Suberyl Carnitine + CoA → L-Carnitine + Suberyl Coenzyme A | cytoplasm | - | Cpt1c | -
Carnitine O-palmitoyltransferase | Docosa-7,10,13,16,19-All-Cis-Pentaenoyl Coenzyme A + L-Carnitine → 7Z,10Z,13Z,16Z,19Z-Docosapentaenoylcarnitine + CoA | cytoplasm | - | Cpt1b | -
Carnitine O-palmitoyltransferase (reversible) | 7Z,10Z,13Z,16Z,19Z-Docosapentaenoylcarnitine + CoA → Docosa-7,10,13,16,19-All-Cis-Pentaenoyl Coenzyme A + L-Carnitine | cytoplasm | - | Cpt1b | -
Carnitine O-palmitoyltransferase | Docosa-7,10,13,16,19-All-Cis-Pentaenoyl Coenzyme A + L-Carnitine → 7Z,10Z,13Z,16Z,19Z-Docosapentaenoylcarnitine + CoA | cytoplasm | - | Cpt1c | -
Carnitine O-palmitoyltransferase (reversible) | 7Z,10Z,13Z,16Z,19Z-Docosapentaenoylcarnitine + CoA → Docosa-7,10,13,16,19-All-Cis-Pentaenoyl Coenzyme A + L-Carnitine | cytoplasm | - | Cpt1c | -
Carnitine O-palmitoyltransferase | Docosa-7,10,13,16,19-All-Cis-Pentaenoyl Coenzyme A + L-Carnitine → 7Z,10Z,13Z,16Z,19Z-Docosapentaenoylcarnitine + CoA | cytoplasm | - | Cpt1a | -
Carnitine O-palmitoyltransferase (reversible) | 7Z,10Z,13Z,16Z,19Z-Docosapentaenoylcarnitine + CoA → Docosa-7,10,13,16,19-All-Cis-Pentaenoyl Coenzyme A + L-Carnitine | cytoplasm | - | Cpt1a | -
Palmitoyl Coenzyme A Hydrolase | Docosa-7,10,13,16,19-All-Cis-Pentaenoyl Coenzyme A + H2O → Docosapentaenoic Acid + CoA + H+ | cytoplasm | - | Acot7 | -
Fatty-acid--CoA ligase | ATP + Docosapentaenoic Acid + CoA → AMP + Docosa-7,10,13,16,19-All-Cis-Pentaenoyl Coenzyme A + Diphosphate | cytoplasm | - | Acsl1 | -
Palmitoyl Coenzyme A Hydrolase | Docosa-7,10,13,16,19-All-Cis-Pentaenoyl Coenzyme A + H2O → Docosapentaenoic Acid + CoA + H+ | cytoplasm | - | Acot2 | -
Palmitoyl Coenzyme A Hydrolase | Docosa-7,10,13,16,19-All-Cis-Pentaenoyl Coenzyme A + H2O → Docosapentaenoic Acid + CoA + H+ | cytoplasm | - | Baat | -
Palmitoyl Coenzyme A Hydrolase | Docosa-7,10,13,16,19-All-Cis-Pentaenoyl Coenzyme A + H2O → Docosapentaenoic Acid + CoA + H+ | cytoplasm | - | Acot4 | -
Palmitoyl Coenzyme A Hydrolase | Docosa-7,10,13,16,19-All-Cis-Pentaenoyl Coenzyme A + H2O → Docosapentaenoic Acid + CoA + H+ | cytoplasm | - | Acot3 | -
Palmitoyl Coenzyme A Hydrolase | Docosa-7,10,13,16,19-All-Cis-Pentaenoyl Coenzyme A + H2O → Docosapentaenoic Acid + CoA + H+ | cytoplasm | - | Acot6 | -
RE3119 (reversible) | Docosa-7,10,13,16,19-All-Cis-Pentaenoyl Coenzyme A + NADP+ → 2-Trans-7,10,13,16,19-All-Cis-Docosahexaenoyl Coenzyme A + H+ + NADPH | cytoplasm | - | - | -
RE3119 | 2-Trans-7,10,13,16,19-All-Cis-Docosahexaenoyl Coenzyme A + H+ + NADPH → Docosa-7,10,13,16,19-All-Cis-Pentaenoyl Coenzyme A + NADP+ | cytoplasm | - | - | -
RE3122 (reversible) | 2-Trans-7,10,13,16,19-All-Cis-Docosahexaenoyl Coenzyme A + H2O → 3(S)-Hydroxy-Docosa-7,10,13,16,19-All-Cis-Pentaenoyl Coenzyme A | cytoplasm | - | - | -
RE3121 (reversible) | 3(S)-Hydroxy-Docosa-7,10,13,16,19-All-Cis-Pentaenoyl Coenzyme A + NADP+ → 3-Oxo-Docosa-7,10,13,16,19-All-Cis-Pentaenoyl Coenzyme A + H+ + NADPH | cytoplasm | - | - | -
RE3121 | 3-Oxo-Docosa-7,10,13,16,19-All-Cis-Pentaenoyl Coenzyme A + H+ + NADPH → 3(S)-Hydroxy-Docosa-7,10,13,16,19-All-Cis-Pentaenoyl Coenzyme A + NADP+ | cytoplasm | - | - | -
RE3122 | 3(S)-Hydroxy-Docosa-7,10,13,16,19-All-Cis-Pentaenoyl Coenzyme A → 2-Trans-7,10,13,16,19-All-Cis-Docosahexaenoyl Coenzyme A + H2O | cytoplasm | - | - | -
Carnitine O acetyltransferase | Acetyl Coenzyme A + L-Carnitine → O-Acetylcarnitine + CoA | cytoplasm | 2.3.1.7 | Crat | -
Carnitine O acetyltransferase (reversible) | O-Acetylcarnitine + CoA → Acetyl Coenzyme A + L-Carnitine | cytoplasm | 2.3.1.7 | Crat | -
Acetyl-CoA carboxylase | Acetyl Coenzyme A + ATP + Bicarbonate → ADP + H+ + Malonyl Coenzyme A + Orthophosphate | cytoplasm | 6.4.1.2 | Acaca | -
Malonylcoa->Malonylcarnitine | L-Carnitine + Malonyl Coenzyme A → Malonyl Carnitine + CoA | cytoplasm | - | Cpt1a | -
Transport of Malonyl Carnitine into Extra Cellular Space | Malonyl Carnitine [cytoplasm] → Malonyl Carnitine [extracellular] | several | - | - | -
Malonylcoa->Malonylcarnitine (reversible) | Malonyl Carnitine + CoA → L-Carnitine + Malonyl Coenzyme A | cytoplasm | - | Cpt1a | -
Carnitine O-palmitoyltransferase | L-Carnitine + (4Z,7Z,10Z,13Z,16Z)-Docosapentaenoyl Coenzyme A → CoA + 4Z,7Z,10Z,13Z,16Z-Docosapentaenoylcarnitine | cytoplasm | - | Cpt1b | -
Carnitine O-palmitoyltransferase (reversible) | CoA + 4Z,7Z,10Z,13Z,16Z-Docosapentaenoylcarnitine → L-Carnitine + (4Z,7Z,10Z,13Z,16Z)-Docosapentaenoyl Coenzyme A | cytoplasm | - | Cpt1b | -
Carnitine O-palmitoyltransferase | L-Carnitine + (4Z,7Z,10Z,13Z,16Z)-Docosapentaenoyl Coenzyme A → CoA + 4Z,7Z,10Z,13Z,16Z-Docosapentaenoylcarnitine | cytoplasm | - | Cpt1c | -
Carnitine O-palmitoyltransferase (reversible) | CoA + 4Z,7Z,10Z,13Z,16Z-Docosapentaenoylcarnitine → L-Carnitine + (4Z,7Z,10Z,13Z,16Z)-Docosapentaenoyl Coenzyme A | cytoplasm | - | Cpt1c | -
Carnitine O-palmitoyltransferase | L-Carnitine + (4Z,7Z,10Z,13Z,16Z)-Docosapentaenoyl Coenzyme A → CoA + 4Z,7Z,10Z,13Z,16Z-Docosapentaenoylcarnitine | cytoplasm | - | Cpt1a | -
Carnitine O-palmitoyltransferase (reversible) | CoA + 4Z,7Z,10Z,13Z,16Z-Docosapentaenoylcarnitine → L-Carnitine + (4Z,7Z,10Z,13Z,16Z)-Docosapentaenoyl Coenzyme A | cytoplasm | - | Cpt1a | -
Carnitine O-palmitoyltransferase | L-Carnitine + Dihomo-Gamma-Linolenyl Coenzyme A → CoA + 8Z,11Z,14Z-Eicosatrienoylcarnitine | cytoplasm | - | Cpt1b | -
Carnitine O-palmitoyltransferase (reversible) | CoA + 8Z,11Z,14Z-Eicosatrienoylcarnitine → L-Carnitine + Dihomo-Gamma-Linolenyl Coenzyme A | cytoplasm | - | Cpt1b | -
Carnitine O-palmitoyltransferase | L-Carnitine + Dihomo-Gamma-Linolenyl Coenzyme A → CoA + 8Z,11Z,14Z-Eicosatrienoylcarnitine | cytoplasm | - | Cpt1c | -
Carnitine O-palmitoyltransferase (reversible) | CoA + 8Z,11Z,14Z-Eicosatrienoylcarnitine → L-Carnitine + Dihomo-Gamma-Linolenyl Coenzyme A | cytoplasm | - | Cpt1c | -
Carnitine O-palmitoyltransferase | L-Carnitine + Dihomo-Gamma-Linolenyl Coenzyme A → CoA + 8Z,11Z,14Z-Eicosatrienoylcarnitine | cytoplasm | - | Cpt1a | -
Carnitine O-palmitoyltransferase (reversible) | CoA + 8Z,11Z,14Z-Eicosatrienoylcarnitine → L-Carnitine + Dihomo-Gamma-Linolenyl Coenzyme A | cytoplasm | - | Cpt1a | -

Subsystem: Fatty acid oxidation